lane121s003954_shovill (franciscozorrilla/soil_auxo): Nucleotide Salvage Pathway
Organism: an organism or community that the file does not name
86 reactions and 45 genes.
The model file names no subsystems; reactions are grouped by the subsystem or pathway that their identifiers have in BiGG, VMH, KEGG or MetaCyc, so a group may be only a fragment of its pathway.

- AMP + ATP <=> 2 ADP in the cytosol. Adenylate kinase (EC 2.7.4.3), encoded by contig00022_54. Rhea 12973, 12974; KEGG R00127; MetaNetX MNXR95450.
- ADPribose + H2O => AMP + 2 H+ + Alpha-D-Ribose 5-phosphate in the cytosol. ADPribose diphosphatase (EC 3.6.1.13), encoded by contig00010_125. MetaNetX MNXR95480.
- ATP + H2O + H+ => ITP + Ammonium in the cytosol. ATP amine hydrolysis (spontaneous) (EC 3.5.4.17, 3.5.4.18), spontaneous (no gene). Rhea 13037, 13038; KEGG R00088; MetaNetX MNXR96130.
- H2O + ITP => H+ + IDP + Phosphate in the cytosol. Nucleoside-triphosphatase (ITP) (EC 3.6.1.5), encoded by contig00001_248. Rhea 28330, 28331; KEGG R00719; MetaNetX MNXR100892.
- H2O + ITP => H+ + IMP + Diphosphate in the cytosol. Nucleoside triphosphate pyrophosphorylase (itp) (EC 3.6.1.-, 3.6.1.8, 3.6.1.9), encoded by contig00002_225 or contig00024_25. Rhea 29399, 29400; KEGG R00720; MetaNetX MNXR102056.
- ATP + CMP <=> ADP + CDP in the cytosol. Cytidylate kinase (CMP) (EC 2.7.4.14, 2.7.4.25), encoded by contig00010_58. Rhea 11600, 11601; KEGG R00512; MetaNetX MNXR97047.
- ATP + CDP <=> ADP + CTP in the cytosol. Nucleoside-diphosphate kinase (ATP:CDP) (EC 2.7.4.6), encoded by contig00010_40. Rhea 25237, 25238; KEGG R00570; MetaNetX MNXR101936.
- CTP + H2O => CDP + H+ + Phosphate in the cytosol. Nucleoside-triphosphatase (CTP) (EC 3.6.1.15, 3.6.1.5), encoded by contig00001_248. Rhea 29387, 29388; KEGG R00569; MetaNetX MNXR102045.
- CDP + Reduced thioredoxin => DCDP + H2O + Oxidized thioredoxin in the cytosol. Ribonucleoside-diphosphate reductase (CDP) (EC 1.17.4.1), encoded by contig00002_242 or contig00004_77 or contig00010_83 or (contig00001_399 and contig00001_400 and contig00001_401). KEGG R02024; MetaNetX MNXR104064.
- ATP + DCMP <=> ADP + DCDP in the cytosol. Cytidylate kinase (dCMP) (EC 2.7.4.13, 2.7.4.14, 2.7.4.25), encoded by contig00010_58. Rhea 25094, 25095; KEGG R01665; MetaNetX MNXR97053.
- ATP + DCDP <=> ADP + DCTP in the cytosol. Nucleoside-diphosphate kinase (ATP:dCDP) (EC 2.7.4.6), encoded by contig00010_40. Rhea 27678, 27679; KEGG R02326; MetaNetX MNXR101939.
- DCTP + H2O => DCMP + H+ + Diphosphate in the cytosol. Nucleoside triphosphate pyrophosphorylase (dctp) (EC 3.6.1.12, 3.6.1.65, 3.6.1.9), encoded by contig00002_44 or contig00003_179 or contig00024_25 or contig00042_3. Rhea 22636, 22637; KEGG R01668; MetaNetX MNXR97203.
- DCMP + H2O => Deoxycytidine + Phosphate in the cytosol. 5'-nucleotidase (dCMP) (EC 3.1.3.5, 3.1.3.89), encoded by contig00027_18. Rhea 29363, 29364; KEGG R01664; MetaNetX MNXR102033.
- Deoxycytidine + H2O + H+ => Deoxyuridine + Ammonium in the cytosol. Deoxycytidine deaminase (EC 3.5.4.5), encoded by contig00008_98 or contig00009_11. Rhea 13433, 13434; KEGG R02485; MetaNetX MNXR97207.
- ATP + Deoxyuridine => ADP + DUMP + H+ in the cytosol. Deoxyuridine kinase (ATP:Deoxyuridine) (EC 2.7.1.145, 2.7.1.21), encoded by contig00006_138. Rhea 28206, 28207; KEGG R02099; MetaNetX MNXR97817.
- DUMP + H2O => Deoxyuridine + Phosphate in the cytosol. 5'-nucleotidase (dUMP) (EC 3.1.3.5, 3.1.3.89), encoded by contig00002_271 or contig00027_18. Rhea 29355, 29356; KEGG R02102; MetaNetX MNXR102028.
- Deoxyuridine + Phosphate <=> 2-Deoxy-D-ribose 1-phosphate + Uracil in the cytosol. Deoxyuridine phosphorylase (EC 2.4.2.1, 2.4.2.2, 2.4.2.3, 2.4.2.4), encoded by contig00011_94. Rhea 22824, 22825; KEGG R02484; MetaNetX MNXR97818.
- Deoxyadenosine + Phosphate <=> 2-Deoxy-D-ribose 1-phosphate + Adenine in the cytosol. Purine-nucleoside phosphorylase (Deoxyadenosine) (EC 2.4.2.1), encoded by contig00010_115 or contig00017_81. Rhea 27742, 27743; KEGG R02557; MetaNetX MNXR103344.
- Deoxyguanosine + Phosphate <=> 2-Deoxy-D-ribose 1-phosphate + Guanine in the cytosol. Purine-nucleoside phosphorylase (Deoxyguanosine) (EC 2.4.2.1, 2.4.2.4), encoded by contig00010_115 or contig00017_81. Rhea 27738, 27739; KEGG R01969; MetaNetX MNXR103346.
- Deoxyinosine + Phosphate <=> 2-Deoxy-D-ribose 1-phosphate + Hypoxanthine in the cytosol. Purine-nucleoside phosphorylase (Deoxyinosine) (EC 2.4.2.1, 2.4.2.4), encoded by contig00010_115 or contig00017_81. Rhea 27750, 27751; KEGG R02748; MetaNetX MNXR103348.
- Phosphate + Thymidine <=> 2-Deoxy-D-ribose 1-phosphate + Thymine in the cytosol. Thymidine phosphorylase (EC 2.4.2.2, 2.4.2.4), encoded by contig00011_94. Rhea 16037, 16038; KEGG R01570; MetaNetX MNXR104887.
- Hypoxanthine + 5-Phospho-alpha-D-ribose 1-diphosphate => IMP + Diphosphate in the cytosol. Hypoxanthine phosphoribosyltransferase (Hypoxanthine) (EC 2.4.2.8), encoded by contig00024_15. Rhea 17973, 17974; KEGG R01132; MetaNetX MNXR100752.
- Inosine + Phosphate <=> Hypoxanthine + Alpha-D-Ribose 1-phosphate in the cytosol. Purine-nucleoside phosphorylase (Inosine) (EC 2.4.2.1, 2.4.2.15), encoded by contig00010_115 or contig00017_81. Rhea 27646, 27647; KEGG R01863; MetaNetX MNXR103347.
- Adenosine + Phosphate <=> Adenine + Alpha-D-Ribose 1-phosphate in the cytosol. Purine-nucleoside phosphorylase (Adenosine) (EC 2.4.2.1), encoded by contig00010_115 or contig00017_81. Rhea 27642, 27643; KEGG R01561; MetaNetX MNXR103343.
- Adenine + H2O + H+ => Hypoxanthine + Ammonium in the cytosol. Adenine deaminase (EC 3.5.4.2), encoded by contig00001_116 or contig00005_69. Rhea 23688, 23689; KEGG R01244; MetaNetX MNXR95443.
- Adenine + 5-Phospho-alpha-D-ribose 1-diphosphate => AMP + Diphosphate in the cytosol. Adenine phosphoribosyltransferase (EC 2.4.2.7, 2.4.2.8), encoded by contig00002_136. Rhea 16609, 16610; KEGG R00190; MetaNetX MNXR95482.
- Guanosine + Phosphate <=> Guanine + Alpha-D-Ribose 1-phosphate in the cytosol. Purine-nucleoside phosphorylase (Guanosine) (EC 2.4.2.1, 2.4.2.15), encoded by contig00010_115 or contig00017_81. Rhea 13233, 13234; KEGG R02147; MetaNetX MNXR103345.
- Guanine + H2O + H+ => Ammonium + Xanthine in the cytosol. Guanine deaminase (EC 3.5.4.3), encoded by contig00028_11. Rhea 14665, 14666; KEGG R01676; MetaNetX MNXR100464.
- Phosphate + Xanthosine <=> Alpha-D-Ribose 1-phosphate + Xanthine in the cytosol. Purine-nucleoside phosphorylase (Xanthosine) (EC 2.4.2.-, 2.4.2.1), encoded by contig00010_115 or contig00017_81. Rhea 27638, 27639; KEGG R02297; MetaNetX MNXR103349.
- Phosphate + Uridine <=> Alpha-D-Ribose 1-phosphate + Uracil in the cytosol. Pyrimidine-nucleoside phosphorylase (uracil) (EC 2.4.2.2, 2.4.2.3), encoded by contig00011_94. Rhea 24388, 24389; KEGG R01876; MetaNetX MNXR103377.
- 5-Phospho-alpha-D-ribose 1-diphosphate + Uracil => Diphosphate + UMP in the cytosol. Uracil phosphoribosyltransferase (EC 2.4.2.9), encoded by contig00001_217 or contig00006_123. Rhea 13017, 13018; KEGG R00966; MetaNetX MNXR105142.
- H2O + UMP => Phosphate + Uridine in the cytosol. 5'-nucleotidase (UMP) (EC 3.1.3.5), encoded by contig00002_271 or contig00027_18. Rhea 29359, 29360; KEGG R00963; MetaNetX MNXR102032.
- ATP + Uridine => ADP + H+ + UMP in the cytosol. Uridine kinase  ATPUridine (EC 2.7.1.213, 2.7.1.48), encoded by contig00002_103. Rhea 16825, 16826; KEGG R00964; MetaNetX MNXR105162.
- ATP + UMP <=> ADP + UDP in the cytosol. UMP kinase (EC 2.7.4.14, 2.7.4.22, 2.7.4.4), encoded by contig00001_320 or contig00010_58. Rhea 24400, 24401; KEGG R00158; MetaNetX MNXR105118.
- GTP + Uridine => GDP + H+ + UMP in the cytosol. Uridine kinase (GTP:Uridine) (EC 2.7.1.48), encoded by contig00002_103. Rhea 27650, 27651; KEGG R00968; MetaNetX MNXR105163.
- 5-Phospho-alpha-D-ribose 1-diphosphate + Xanthine => Diphosphate + Xanthosine 5'-phosphate in the cytosol. Xanthine phosphoribosyltransferase (EC 2.4.2.22, 2.4.2.8), encoded by contig00017_22 or contig00024_36. Rhea 10800, 10801; KEGG R02142; MetaNetX MNXR105243.
- H2O + Xanthosine 5'-phosphate => Phosphate + Xanthosine in the cytosol. 5'-nucleotidase (XMP) (EC 3.1.3.5), encoded by contig00027_18. Rhea 28530, 28531; KEGG R02719; MetaNetX MNXR102029.
- H2O + Xanthosine => D-Ribose + Xanthine in the cytosol. Xanthosine hydrolase (EC 3.2.2.1), encoded by contig00019_56. Rhea 27994, 27995; KEGG R02143; MetaNetX MNXR105245.
- Guanine + 5-Phospho-alpha-D-ribose 1-diphosphate => GMP + Diphosphate in the cytosol. Guanine phosphoribosyltransferase (EC 2.4.2.22, 2.4.2.7, 2.4.2.8), encoded by contig00024_15. Rhea 25424, 25425; KEGG R01229; MetaNetX MNXR100409.
- ATP + GMP <=> ADP + GDP in the cytosol. Guanylate kinase (GMP:ATP) (EC 2.7.4.8), encoded by contig00001_238. Rhea 20780, 20781; KEGG R00332; MetaNetX MNXR100144.
- GMP + H2O => Guanosine + Phosphate in the cytosol. 5'-nucleotidase (GMP) (EC 3.1.3.5), encoded by contig00027_18. Rhea 27714, 27715; KEGG R01227; MetaNetX MNXR100381.
- DUMP + 5,10-Methylenetetrahydrofolate => 7,8-Dihydrofolate + DTMP in the cytosol. Thymidylate synthase (EC 2.1.1.45), encoded by contig00017_50. Rhea 12104, 12105; KEGG R02101; MetaNetX MNXR104889.
- ATP + DTMP <=> ADP + DTDP in the cytosol. DTMP kinase (EC 2.7.4.12, 2.7.4.13, 2.7.4.9), encoded by contig00024_55. Rhea 13517, 13518; KEGG R02094; MetaNetX MNXR97804.
- ATP + DTDP <=> ADP + DTTP in the cytosol. Nucleoside-diphosphate kinase (ATP:dTDP) (EC 2.7.4.6), encoded by contig00010_40. Rhea 27682, 27683; KEGG R02093; MetaNetX MNXR101937.
- DTTP + H2O => DTMP + H+ + Diphosphate in the cytosol. Nucleoside triphosphate pyrophosphorylase (dttp) (EC 3.6.1.19, 3.6.1.9), encoded by contig00002_44 or contig00024_25. Rhea 28534, 28535; KEGG R11323; MetaNetX MNXR97809.
- DTMP + H2O => Phosphate + Thymidine in the cytosol. 5'-nucleotidase (dTMP) (EC 3.1.3.35, 3.1.3.5, 3.1.3.89), encoded by contig00002_271 or contig00027_18. Rhea 11080, 11081; KEGG R01569; MetaNetX MNXR102035.
- ATP + Thymidine => ADP + DTMP + H+ in the cytosol. Thymidine kinase (ATP:thymidine) (EC 2.7.1.145, 2.7.1.21), encoded by contig00006_138. Rhea 19129, 19130; KEGG R01567; MetaNetX MNXR104885.
- CTP + H2O => CMP + H+ + Diphosphate in the cytosol. Nucleoside triphosphate pyrophosphorylase (ctp) (EC 3.6.1.65, 3.6.1.8, 3.6.1.9), encoded by contig00003_179 or contig00024_25 or contig00042_3. Rhea 27762, 27763; KEGG R00515; MetaNetX MNXR102053.
- CTP + Reduced thioredoxin => DCTP + H2O + Oxidized thioredoxin in the cytosol. Ribonucleoside triphosphate reductase  CTP (EC 1.17.4.2), encoded by contig00004_77. KEGG R02022; MetaNetX MNXR104076.
- 2 GTP => Cyclic diguanosine monophosphate + 2 Diphosphate in the cytosol. Diguanylate cyclase, encoded by contig00001_1 or contig00002_287 or contig00003_101 or contig00013_20. MetaNetX MNXR97353.
- GTP + H2O + H+ => Ammonium + XTP in the cytosol. GTP amine hydrolysis (spontaneous), spontaneous (no gene). MetaNetX MNXR100459.
- H2O + XTP => H+ + Diphosphate + Xanthosine 5'-phosphate in the cytosol. Nucleoside triphosphate pyrophosphorylase (xtp) (EC 3.6.1.-, 3.6.1.66), encoded by contig00002_225. Rhea 28610, 28611; KEGG R02720; MetaNetX MNXR102051.
- H2O + Inosine => Hypoxanthine + D-Ribose in the cytosol. Inosine hydrolase (EC 3.2.2.1, 3.2.2.2, 3.2.2.8), encoded by contig00019_56. Rhea 16657, 16658; KEGG R01770; MetaNetX MNXR100844.
- 5-Phosphoguanylyl(3->5)guanosine + H2O => 2 GMP + H+ in the cytosol. Linear diguanylate phosphodiesterase, no gene assigned. MetaNetX MNXR101036.
- ATP + GDP <=> ADP + GTP in the cytosol. Nucleoside-diphosphate kinase (ATP:GDP) (EC 2.7.4.6), encoded by contig00010_40. Rhea 27686, 27687; KEGG R00330; MetaNetX MNXR96119.
- ATP + UDP <=> ADP + UTP in the cytosol. Nucleoside-diphosphate kinase (ATP:UDP) (EC 2.7.4.6), encoded by contig00010_40. Rhea 25098, 25099; KEGG R00156; MetaNetX MNXR101935.
- H2O + UTP => H+ + Diphosphate + UMP in the cytosol. Nucleoside triphosphate pyrophosphorylase (utp) (EC 3.6.1.8, 3.6.1.9), encoded by contig00024_25. Rhea 29395, 29396; KEGG R00662; MetaNetX MNXR102055.
- Reduced thioredoxin + UTP => DUTP + H2O + Oxidized thioredoxin in the cytosol. Ribonucleoside triphosphate reductase  UTP (EC 1.17.4.2), encoded by contig00004_77. KEGG R02023; MetaNetX MNXR104079.
- DUTP + H2O => DUMP + H+ + Diphosphate in the cytosol. DUTP diphosphatase (EC 3.6.1.-, 3.6.1.23, 3.6.1.9), encoded by contig00002_44. Rhea 10248, 10249; KEGG R02100; MetaNetX MNXR97822.
- ATP + DUDP <=> ADP + DUTP in the cytosol. Nucleoside-diphosphate kinase (ATP:dUDP) (EC 2.7.4.6), encoded by contig00010_40. Rhea 28582, 28583; KEGG R02331; MetaNetX MNXR101938.
- ATP + H+ + Nicotinate D-ribonucleotide <=> Deamino-NAD+ + Diphosphate in the cytosol. Nicotinate-nucleotide adenylyltransferase (EC 2.7.7.1, 2.7.7.18), encoded by contig00002_26. Rhea 22860, 22861; KEGG R03005; MetaNetX MNXR101978.
- CMP + H2O => Cytidine + Phosphate in the cytosol. 5'-nucleotidase (CMP) (EC 3.1.3.5, 3.1.3.91), encoded by contig00027_18. Rhea 29367, 29368; KEGG R00511; MetaNetX MNXR102034.
- Cytidine + H2O + H+ => Ammonium + Uridine in the cytosol. Cytidine deaminase (EC 3.5.4.5), encoded by contig00008_98 or contig00009_11. Rhea 16069, 16070; KEGG R01878; MetaNetX MNXR97039.
- ATP + Cytidine => ADP + CMP + H+ in the cytosol. ATP:cytidine 5'-phosphotransferase (EC 2.7.1.213, 2.7.1.48), encoded by contig00002_103. Rhea 24674, 24675; KEGG R00513; MetaNetX MNXR97041.
- Cytidine + GTP => CMP + GDP + H+ in the cytosol. Cytidine kinase (GTP) (EC 2.7.1.213, 2.7.1.48), encoded by contig00002_103. Rhea 28162, 28163; KEGG R00517; MetaNetX MNXR97042.
- AMP + H2O => Adenosine + Phosphate in the cytosol. 5'-nucleotidase (AMP) (EC 3.1.3.5), encoded by contig00027_18. Rhea 29375, 29376; KEGG R00183; MetaNetX MNXR102037.
- Adenosine + ATP => ADP + AMP + H+ in the cytosol. Adenosine kinase (EC 2.7.1.20, 2.7.1.74), encoded by contig00032_9. Rhea 20824, 20825; KEGG R00185; MetaNetX MNXR95456.
- GTP + H2O => GDP + H+ + Phosphate in the cytosol. Nucleoside-triphosphatase (GTP) (EC 3.6.1.15, 3.6.1.5, 3.6.5.1, 3.6.5.2, 3.6.5.3, 3.6.5.4, 3.6.5.5, 3.6.5.6), encoded by contig00001_248. Rhea 19669, 19670; KEGG R00335; MetaNetX MNXR102043.
- GTP + H2O => GMP + H+ + Diphosphate in the cytosol. Nucleoside triphosphate pyrophosphorylase (gtp) (EC 3.6.1.-, 3.6.1.8, 3.6.1.9), encoded by contig00002_44 or contig00024_25. Rhea 29391, 29392; KEGG R00426; MetaNetX MNXR102052.
- ATP + H2O => AMP + H+ + Diphosphate in the cytosol. Nucleoside triphosphate pyrophosphorylase (atp) (EC 3.6.1.8, 3.6.1.9), encoded by contig00024_25. Rhea 14245, 14246; KEGG R00087; MetaNetX MNXR102054.
- ADP + Reduced thioredoxin => DADP + H2O + Oxidized thioredoxin in the cytosol. Ribonucleoside-diphosphate reductase (ADP) (EC 1.17.4.1), encoded by contig00002_242 or contig00004_77 or contig00010_83 or (contig00001_399 and contig00001_400 and contig00001_401). KEGG R02017; MetaNetX MNXR104060.
- ATP + DAMP <=> ADP + DADP in the cytosol. Deoxyadenylate kinase (EC 2.7.4.11, 2.7.4.13, 2.7.4.3), encoded by contig00022_54. Rhea 23100, 23101; KEGG R01547; MetaNetX MNXR96117.
- ATP + DADP <=> ADP + DATP in the cytosol. Nucleoside-diphosphate kinase (ATP:dADP) (EC 2.7.4.6), encoded by contig00010_40. Rhea 27674, 27675; KEGG R01137; MetaNetX MNXR101940.
- DATP + H2O + H+ => DITP(4-) + Ammonium in the cytosol. DATP amine hydrolysis (spontaneous), spontaneous (no gene). MetaNetX MNXR97174.
- DITP(4-) + H2O => DIMP C10H12N4O7P + H+ + Diphosphate in the cytosol. Nucleoside triphosphate pyrophosphorylase (ditp) (EC 3.6.1.-, 3.6.1.66), encoded by contig00002_225 or contig00024_25. Rhea 28342, 28343; KEGG R03531; MetaNetX MNXR102050.
- DIMP C10H12N4O7P + H2O => Deoxyinosine + Phosphate in the cytosol. 5'-nucleotidase (dIMP), no gene assigned. Rhea 29383, 29384; MetaNetX MNXR102031.
- DATP + H2O => DAMP + H+ + Diphosphate in the cytosol. Nucleoside triphosphate pyrophosphorylase (datp) (EC 3.6.1.19, 3.6.1.9), encoded by contig00024_25. Rhea 28334, 28335; MetaNetX MNXR97173.
- DAMP + H2O => Deoxyadenosine + Phosphate in the cytosol. 5'-nucleotidase (dAMP) (EC 3.1.3.5, 3.1.3.89), encoded by contig00027_18. Rhea 29371, 29372; KEGG R02088; MetaNetX MNXR102036.
- GDP + Reduced thioredoxin => DGDP + H2O + Oxidized thioredoxin in the cytosol. Ribonucleoside-diphosphate reductase (GDP) (EC 1.17.4.1), encoded by contig00002_242 or contig00004_77 or contig00010_83 or (contig00001_399 and contig00001_400 and contig00001_401). KEGG R02019; MetaNetX MNXR104062.
- ATP + DGMP <=> ADP + DGDP in the cytosol. Deoxyguanylate kinase (dGMP:ATP) (EC 2.7.4.12, 2.7.4.13, 2.7.4.8), encoded by contig00001_238. Rhea 12697, 12698; KEGG R02090; MetaNetX MNXR97320.
- ATP + DGDP <=> ADP + DGTP in the cytosol. Nucleoside-diphosphate kinase (ATP:dGDP) (EC 2.7.4.6), encoded by contig00010_40. Rhea 27690, 27691; KEGG R01857; MetaNetX MNXR96118.
- DGTP + H2O => DGMP + H+ + Diphosphate in the cytosol. Nucleoside triphosphate pyrophosphorylase (dgtp) (EC 3.6.1.-, 3.6.1.19, 3.6.1.9), encoded by contig00002_44 or contig00024_25. Rhea 28362, 28363; KEGG R01855; MetaNetX MNXR102049.
- DGMP + H2O => Deoxyguanosine + Phosphate in the cytosol. 5'-nucleotidase (dGMP) (EC 3.1.3.5, 3.1.3.89), encoded by contig00027_18. Rhea 29379, 29380; KEGG R01968; MetaNetX MNXR102038.
- Reduced thioredoxin + UDP => DUDP + H2O + Oxidized thioredoxin in the cytosol. Ribonucleoside-diphosphate reductase (UDP) (EC 1.17.4.1), encoded by contig00002_242 or contig00004_77 or contig00010_83 or (contig00001_399 and contig00001_400 and contig00001_401). KEGG R02018; MetaNetX MNXR104066.
- ATP + Reduced thioredoxin => DATP + H2O + Oxidized thioredoxin in the cytosol. Ribonucleoside triphosphate reductase  ATP (EC 1.17.4.2), encoded by contig00004_77. KEGG R02014; MetaNetX MNXR104070.
- GTP + Reduced thioredoxin => DGTP + H2O + Oxidized thioredoxin in the cytosol. Ribonucleoside triphosphate reductase  GTP (EC 1.17.4.2), encoded by contig00004_77. KEGG R02020; MetaNetX MNXR104073.

Genes: contig00001_116, contig00005_69, contig00022_54, contig00032_9, contig00010_125, contig00002_136, contig00008_98, contig00009_11, contig00002_103, contig00010_58, contig00001_238, contig00001_1, contig00002_287, contig00003_101, contig00013_20, contig00024_55, contig00006_138, contig00011_94, contig00002_44, contig00028_11, contig00024_15, contig00019_56, contig00010_40, contig00002_26, contig00002_271, contig00027_18, contig00001_248, contig00024_25, contig00002_225, contig00003_179, contig00042_3, contig00010_115, contig00017_81, contig00002_242, contig00004_77, contig00010_83, contig00001_399, contig00001_400, contig00001_401, contig00017_50, contig00001_320, contig00001_217, contig00006_123, contig00017_22, contig00024_36